Propanoate metabolism in Conexibacter woesei (strain DSM 14684 / JCM 11494 / NBRC 100937 / ID131577)
Subsystem of Path2Models BMID000000141596, a genome-scale metabolic model of Conexibacter woesei (strain DSM 14684 / JCM 11494 / NBRC 100937 / ID131577). It holds 20 reactions and 43 genes.
The model assigns no subsystems; reactions are grouped by the KEGG pathway of their KEGG reaction, so a group may be only a fragment of its pathway. Arrows are two-way because the pipeline did not curate directions.

- CoA + acetoacetyl-CoA(4-) <=> 2 acetyl-CoA(4-) in the intracellular. Acetyl-CoA:acetyl-CoA C-acetyltransferase (EC 2.3.1.16, 2.3.1.9), encoded by Cwoe_0195 or Cwoe_0305 or Cwoe_1504 or Cwoe_2056 or Cwoe_2347 or Cwoe_2359 or Cwoe_4001 or Cwoe_4643 or Cwoe_4698.
- CoA + 3-oxopropanoate + NAD(+) <=> NADH(2-) + CO(2) + acetyl-CoA(4-) in the intracellular. 3-Oxopropanoate:NAD+ oxidoreductase (decarboxylating, CoA-acetylating) (EC 1.2.1.-, 1.2.1.18, 1.2.1.27), encoded by Cwoe_4236 or Cwoe_5451 or MetaCyc_GH82_4270_MONOMER or MetaCyc_GH82_5498_MONOMER.
- CO(2) + acetyl-CoA(4-) + NADPH <=> CoA + 3-oxopropanoate + NADP(+) in the intracellular. 3-Oxopropanoate:NADP+ oxidoreductase (decarboxylating, CoA-acetylating) (EC 1.2.1.-, 1.2.1.18), encoded by Cwoe_4236 or Cwoe_5451.
- 3-oxopropanoate + L-glutamate <=> beta-alanine zwitterion + 2-oxoglutarate in the intracellular. beta-alanine:2-oxoglutarate aminotransferase (EC 2.6.1.19, 2.6.1.55), encoded by Cwoe_4042.
- 3-oxopropanoate + L-alanine zwitterion <=> beta-alanine zwitterion + pyruvate in the intracellular. L-Alanine:3-oxopropanoate aminotransferase (EC 2.6.1.18), encoded by Cwoe_4042.
- H(+) + malonyl-CoA(5-) + NADPH <=> CoA + 3-oxopropanoate + NADP(+) in the intracellular. 3-oxopropanoate:NADP+ oxidoreductase (CoA-malonylating) (EC 1.2.1.-, 1.2.1.18, 1.2.1.75), encoded by Cwoe_4236 or Cwoe_5451.
- H(+) + malonyl-CoA(5-) + ADP + phosphate <=> acetyl-CoA(4-) + ATP + bicarbonate in the intracellular. Acetyl-CoA:carbon-dioxide ligase (ADP-forming) (EC 6.4.1.2), encoded by Cwoe_2869 or Cwoe_0234 or Cwoe_5538.
- H(+) + acetoacetate <=> CO(2) + acetone in the intracellular. Acetoacetate carboxy-lyase (acetone-forming) (EC 4.1.1.4), encoded by Cwoe_0117.
- CoA + NAD(+) + (S)-methylmalonate semialdehyde <=> NADH(2-) + CO(2) + propionyl-CoA(4-) in the intracellular. (S)-Methylmalonate semialdehyde:NAD+ oxidoreductase (CoA-propanoylating) (EC 1.2.1.27), encoded by Cwoe_4236 or Cwoe_5451.
- H(+) + NADH(2-) + (R)-methylmalonyl-CoA(5-) <=> CoA + NAD(+) + (S)-methylmalonate semialdehyde in the intracellular. 3-Oxopropanoate:NAD+ oxidoreductase (decarboxylating, CoA-acetylating) (EC 1.2.1.18), encoded by Cwoe_4236 or Cwoe_5451.
- H(+) + NADH(2-) + propanal <=> propan-1-ol + NAD(+) in the intracellular. Propane-1,3-diol:NAD+ 1-oxidoreductase (EC 1.1.1.1, 1.1.1.202), encoded by MetaCyc_GH82_4848_MONOMER.
- H(+) + AMP + propionyl-CoA(4-) <=> CoA + propanoyl-AMP(1-) in the intracellular. Propionyladenylate:CoA propionyltransferase (EC 6.2.1.1, 6.2.1.17), encoded by Cwoe_1140 or Cwoe_1141 or Cwoe_2113 or Cwoe_4225 or Cwoe_4442.
- H(+) + ATP + propionate <=> diphosphate(3-) + propanoyl-AMP(1-) in the intracellular. ATP:propanoate adenylyltransferase (EC 2.8.3.1, 6.2.1.1, 6.2.1.17), encoded by Cwoe_1140 or Cwoe_1141 or Cwoe_2113 or Cwoe_4225 or Cwoe_4442.
- Electron-transferring flavoprotein + propionyl-CoA(4-) <=> a reduced electron-transfer flavoprotein + acryloyl-CoA(4-) in the intracellular. Propanoyl-CoA:(acceptor) 2,3-oxidoreductase (EC 1.3.8.7, 1.3.99.3), encoded by Cwoe_0199 or Cwoe_0834 or Cwoe_1659 or Cwoe_4008.
- H2O + acryloyl-CoA(4-) <=> 3-hydroxypropanoyl-CoA(4-) in the intracellular. 3-Hydroxypropionyl-CoA hydro-lyase (EC 4.2.1.116, 4.2.1.17), encoded by Cwoe_1505 or Cwoe_2349 or Cwoe_2352 or Cwoe_2696 or Cwoe_2706 or Cwoe_3837 or Cwoe_4725.
- ATP + propionate <=> propanoyl phosphate + ADP in the intracellular. ATP:propanoate phosphotransferase (EC 2.7.2.1, 2.7.2.15), encoded by Cwoe_4986.
- ADP + phosphate + succinyl-CoA(5-) <=> CoA + succinate(2-) + ATP in the intracellular. Succinate:CoA ligase (ADP-forming) (EC 6.2.1.4, 6.2.1.5), encoded by Cwoe_5543 or Cwoe_5544.
- H(+) + CoA + succinate(2-) + GTP <=> GDP(2-) + phosphate + succinyl-CoA(5-) in the intracellular. Succinate:CoA ligase (GDP-forming) (EC 6.2.1.4), encoded by Cwoe_5543 or Cwoe_5544.
- succinyl-CoA(5-) <=> (R)-methylmalonyl-CoA(5-) in the intracellular. (R)-Methylmalonyl-CoA CoA-carbonylmutase (EC 5.4.99.2), encoded by Cwoe_0843 or Cwoe_2289 or Cwoe_4641 or Cwoe_5523.
- (R)-methylmalonyl-CoA(5-) <=> (S)-methylmalonyl-CoA(5-) in the intracellular. Methylmalonyl-CoA epimerase (EC 5.1.99.1), encoded by Cwoe_5865.